BiGGr 562_63090: Glutamate metabolism
Organism: Escherichia coli (genome 562.63090)
4 reactions and 6 genes.
The model file names no subsystems; reactions are grouped by the subsystem or pathway that their identifiers have in BiGG, VMH, KEGG or MetaCyc, so a group may be only a fragment of its pathway.

1. glutaminase (GLUNpp), EC 1.4.1.13, 1.4.7.1, 3.5.1.2
   L-glutamine + H2O -> L-glutamate(1-) + ammonium  (periplasm)
   Genes: GHDALGHK_04153
   Rhea 15889

2. Glutamate Decarboxylase (GLUDC), EC 4.1.1.15
   L-glutamate(1-) + hydron -> gamma-aminobutyric acid + CO2  (cytosol)
   Genes: GHDALGHK_03560 or GHDALGHK_01076
   Rhea 17785

3. glutamate synthase (NADPH) (GLUSy), EC 1.4.1.13
   2-oxoglutarate(2-) + L-glutamine + hydron + NADPH(4-) -> 2 L-glutamate(1-) + NADP(3-)  (cytosol)
   Genes: GHDALGHK_03880 and GHDALGHK_03881
   Rhea 15501

4. glutamine synthetase (GLNS), EC 6.3.1.2
   ATP(4-) + L-glutamate(1-) + ammonium -> ADP(3-) + L-glutamine + hydron + phosphate  (cytosol)
   Genes: GHDALGHK_03135
   Rhea 16169

Genes: GHDALGHK_03560, GHDALGHK_01076, GHDALGHK_04153, GHDALGHK_03880, GHDALGHK_03881, GHDALGHK_03135